Taurine and hypotaurine metabolism in Homo sapiens
Subsystem of Recon3D_copy (cdanielmachado/fluxbound), a genome-scale metabolic model of Homo sapiens. It holds 8 reactions and 6 genes.
The model file names no subsystems; reactions are grouped by the subsystem or pathway that their identifiers have in BiGG, VMH, KEGG or MetaCyc, so a group may be only a fragment of its pathway.

1. Cysteine oxidase (CYSO), EC 1.13.11.20
   L-Cysteine + O2 => 3-Sulfino-L-alanine + 2 H+  (cytosol)
   Genes: CDO1
   Rhea 20442, 20441; KEGG R00893; MetaNetX MNXR96993

2. Cysteinesulfinic acid oxidase (3SALAOX)
   2 3-Sulfino-L-alanine + 2 H+ + O2 => 2 L-Cysteate  (cytosol)
   MetaNetX MNXR94979

3. 3-Sulfoalanine carboxy-lyase (LCYSTCBOXL), EC 4.1.1.15, 4.1.1.29
   L-Cysteate + H+ => CO2 + Taurine  (cytosol)
   Genes: CSAD or GAD1 or GAD2 or GAD1
   Rhea 25222, 25221; KEGG R01682; MetaNetX MNXR101032

4. Hypotaurine:NAD+ oxidoreductase Taurine and hypotaurine metabolism EC:1.8.1.3 (r0381)
   H2O + Hypotaurine; 2-Aminoethanesulfinic acid + NAD+ <=> H+ + NADH + Taurine  (cytosol)
   MetaNetX MNXR105333

5. Taurine transport (sodium symport) (cytosol to peroxisome) (TAURtcx)
   Sodium [cytosol] + Taurine [cytosol] <=> Sodium [peroxisome/glyoxysome] + Taurine [peroxisome/glyoxysome]
   Genes: SLC6A6
   MetaNetX MNXR104735

6. 3-Sulfino-L-alanine carboxy-lyase (3SALACBOXL_cho), EC 4.1.1.29
   3-Sulfino-L-alanine + 2 H+ => CO2 + Hypotaurine; 2-Aminoethanesulfinic acid  (cytosol)
   Genes: CSAD or GAD1 or GAD2 or GAD1
   MetaNetX MNXR94978

7. Hypotaurine oxidase (HYPTROX_cho)
   2 Hypotaurine; 2-Aminoethanesulfinic acid + O2 => 2 Taurine  (cytosol)
   MetaNetX MNXR100764

8. Cysteamine oxygenase (CYSAMO_cho), EC 1.13.11.19
   Cysteamine + O2 => H+ + Hypotaurine; 2-Aminoethanesulfinic acid  (cytosol)
   Genes: ADO
   MetaNetX MNXR96988

Genes: CDO1, CSAD, GAD1, GAD2, SLC6A6, ADO